One subsystem of GCA_014131695.1 (dienerlab/2026_strain_course), a genome-scale metabolic model of an organism or community that the file does not name: 3 reactions and 4 genes.

reaction | equation | compartment | EC | gene rule | PMID
D-mannose-6-phosphate aldose-ketose-isomerase | D-mannose-6-phosphate ⇌ D-fructose-6-phosphate | cytosol | 5.3.1.8 | CP036346_1_1955 or CP036346_1_2505 or CP036346_1_2809 | -
D-Mannose 6-phosphate 1,6-phosphomutase | D-mannose-6-phosphate ⇌ D-Mannose1-phosphate | cytosol | 5.4.2.8 | CP036346_1_2139 | -
D-mannose-6-phosphate aldose-ketose-isomerase | D-mannose-6-phosphate ⇌ 6-O-phosphonato-beta-D-fructofuranose | cytosol | 5.3.1.8 | CP036346_1_1955 or CP036346_1_2505 or CP036346_1_2809 | -

Subsystem: beta-(1,4)-mannan degradation